Inorganic Ion Transport and Metabolism in Roseicyclus elongatus DSM 19469
Subsystem of KBase model GCF_000590925.1, a genome-scale metabolic model of Roseicyclus elongatus DSM 19469. It holds 6 reactions and 12 genes.
The model file names no subsystems; reactions are grouped by the subsystem or pathway that their identifiers have in BiGG, VMH, KEGG or MetaCyc, so a group may be only a fragment of its pathway.

reaction | equation | compartment | EC | gene rule | PMID
Cadmium-translocating P-type ATPase | H2O [cytosol] + ATP [cytosol] + Cd2+ [cytosol] -> ADP [cytosol] + Phosphate [cytosol] + H+ [cytosol] + Cd2+ [extracellular space] | several | 3.6.3.3, 3.6.3.46, 3.A.3.-.- | ROSELON_RS02910 and ROSELON_RS10305 and ROSELON_RS02980 and ROSELON_RS17580 | -
iron (II) transport via ABC system | H2O [cytosol] + ATP [cytosol] + Fe2+ [extracellular space] -> ADP [cytosol] + Phosphate [cytosol] + H+ [cytosol] + Fe2+ [cytosol] | several | - | ROSELON_RS14020 | -
phosphate-transporting ATPase | H2O [cytosol] + ATP [cytosol] + Phosphate [extracellular space] <-> ADP [cytosol] + 2 Phosphate [cytosol] + H+ [cytosol] | several | 3.6.3.27, 3.A.1.7.-, 7.3.2.1 | ROSELON_RS13650 and ROSELON_RS13645 and ROSELON_RS13660 and ROSELON_RS13655 | -
zinc transport via ABC system | H2O [cytosol] + ATP [cytosol] + Zn2+ [extracellular space] -> ADP [cytosol] + Phosphate [cytosol] + Zn2+ [cytosol] + H+ [cytosol] | several | 3.A.1.15.-, 7.2.2.s | ROSELON_RS10210 and ROSELON_RS10200 and ROSELON_RS10215 | -
ATP phosphohydrolase (ferric-ion-transporting) | H2O [cytosol] + ATP [cytosol] + fe3 [extracellular space] -> ADP [cytosol] + Phosphate [cytosol] + H+ [cytosol] + fe3 [cytosol] | several | 3.6.3.30, 7.2.2.e | - | -
Mercury (Hg+2) ABC transporter | H2O [cytosol] + ATP [cytosol] + Hg2+ [cytosol] -> ADP [cytosol] + Phosphate [cytosol] + H+ [cytosol] + Hg2+ [extracellular space] | several | - | ROSELON_RS10305 and ROSELON_RS02910 and ROSELON_RS02980 and ROSELON_RS17580 | -

Genes: ROSELON_RS02910, ROSELON_RS10305, ROSELON_RS02980, ROSELON_RS17580, ROSELON_RS14020, ROSELON_RS13650, ROSELON_RS13645, ROSELON_RS13660, ROSELON_RS13655, ROSELON_RS10210, ROSELON_RS10200, ROSELON_RS10215